Ascorbate and aldarate metabolism - Bordetella bronchiseptica 253
KEGG pathway bbh00053
Organism: Bordetella bronchiseptica 253 (Prokaryotes > Bacteria > Betaproteobacteria > Bordetella)
Projected from a reference pathway through KEGG orthologs, so not all of it need apply to this organism.
Class: Metabolism > Carbohydrate metabolism

## Reactions
  UDP-glucose => UDP-glucuronate. UDP-glucose + H2O + 2 NAD+ <=> UDP-glucuronate + 2 NADH + 2 H+ (R00286, EC 1.1.1.22). Catalysed by UDPglucose 6-dehydrogenase: rkpK (BN112_3615).
  L-Gulonate <=> L-Gulono-1,4-lactone. L-Gulono-1,4-lactone + H2O <=> L-Gulonate (R02933, EC 3.1.1.17). Catalysed by gluconolactonase: BN112_2399, BN112_2713.
  D-Glucuronolactone <=> D-Glucarate. D-Glucuronolactone + NAD+ + 2 H2O <=> D-Glucarate + NADH + H+ (R02957, EC 1.2.1.3). Catalysed by aldehyde dehydrogenase (NAD+): BN112_2691, BN112_3460, BN112_2788.
  2,5-Dioxopentanoate <=> 2-Oxoglutarate. 2,5-Dioxopentanoate + NADP+ + H2O <=> 2-Oxoglutarate + NADPH + H+ (R00264, EC 1.2.1.26, 1.2.1.3). Catalysed by aldehyde dehydrogenase (NAD+): BN112_2691, BN112_3460, BN112_2788; 2,5-dioxopentanoate dehydrogenase: BN112_1979.
  5-Dehydro-4-deoxy-D-glucarate <=> 2-Hydroxy-3-oxopropanoate + Pyruvate. 5-Dehydro-4-deoxy-D-glucarate <=> Pyruvate + 2-Hydroxy-3-oxopropanoate (R02754, EC 4.1.2.20). Catalysed by 2-dehydro-3-deoxyglucarate aldolase: BN112_1516.
  2-Hydroxy-3-oxopropanoate + Pyruvate <=> 2-Dehydro-3-deoxy-D-glucarate (R03277, EC 4.1.2.20). Catalysed by 2-dehydro-3-deoxyglucarate aldolase: BN112_1516.
  D-Galactaro-1,4-lactone <=> 5-Dehydro-4-deoxy-D-glucarate (R10847, EC 5.5.1.27). Catalysed by D-galactarolactone cycloisomerase: BN112_3736, BN112_0281.
